A KEGG organism pathway
Organism: Serratia sp. NGAS9 (Prokaryotes > Bacteria > Enterobacteria > Serratia)
Projected from a reference pathway through KEGG orthologs, so not all of it need apply to this organism.
Only part of this genome's gene assignments is listed here.

[Reactions]
  Propenoyl-CoA <=> 3-Hydroxypropionyl-CoA. 3-Hydroxypropionyl-CoA <=> Propenoyl-CoA + H2O (R03045, EC 4.2.1.17). Catalysed by enoyl-CoA hydratase: GUC32_15215; 3-hydroxyacyl-CoA dehydrogenase / enoyl-CoA hydratase / 3-hydroxybutyryl-CoA epimerase: fadJ (GUC32_17355); 3-hydroxyacyl-CoA dehydrogenase / enoyl-CoA hydratase / 3-hydroxybutyryl-CoA epimerase / enoyl-CoA isomerase: fadB (GUC32_01170).
  3-Oxopropanoate => Acetyl-CoA. 3-Oxopropanoate + CoA + NAD+ <=> Acetyl-CoA + CO2 + NADH + H+ (R00705, EC 1.2.1.18, 1.2.1.27). Catalysed by malonate-semialdehyde dehydrogenase (acetylating) / methylmalonate-semialdehyde dehydrogenase: mmsA (GUC32_02660), mmsA (GUC32_23070).
  3-Oxopropanoate => Acetyl-CoA. 3-Oxopropanoate + CoA + NADP+ <=> Acetyl-CoA + CO2 + NADPH + H+ (R00706, EC 1.2.1.18). Catalysed by malonate-semialdehyde dehydrogenase (acetylating) / methylmalonate-semialdehyde dehydrogenase: mmsA.
  3-Oxopropanoate <=> beta-Alanine. L-Alanine + 3-Oxopropanoate <=> Pyruvate + beta-Alanine (R00907, EC 2.6.1.18). Catalysed by beta-alanine--pyruvate transaminase: GUC32_02665.
  beta-Alanine => Pantothenate. ATP + (R)-Pantoate + beta-Alanine <=> AMP + Diphosphate + Pantothenate (R02473, EC 6.3.2.1). Catalysed by pantoate--beta-alanine ligase: panC (GUC32_20540).
  L-Aspartate => beta-Alanine. L-Aspartate <=> beta-Alanine + CO2 (R00489, EC 4.1.1.11). Catalysed by aspartate 1-decarboxylase: panD (GUC32_20545).

Name of this pathway: beta-Alanine metabolism - Serratia sp. NGAS9
KEGG pathway sern00410
Class: Metabolism > Metabolism of other amino acids
